2,4,5-trichlorophenoxyacetate degradation in an organism or community that the file does not name
Subsystem of GCA_002925905.1 (dienerlab/2026_strain_course), a genome-scale metabolic model of an organism or community that the file does not name. It holds 5 reactions and 15 genes.

1. 3-oxoadipate:NAD+ oxidoreductase (rxn02141_c0), EC 1.3.1.32
   H+ + NADH + Maleylacetate => NAD + 3-Oxoadipate  (cytosol)
   Genes: PRDB01000001_1_1227 or PRDB01000001_1_718 or PRDB01000001_1_760 or PRDB01000001_1_866 or PRDB01000001_1_880 or PRDB01000002_1_49 or PRDB01000005_1_69 or PRDB01000006_1_224 or PRDB01000007_1_26 or PRDB01000007_1_68 or PRDB01000007_1_75 or PRDB01000008_1_181 or PRDB01000011_1_191

2. 3-oxoadipate:NADP+ oxidoreductase (rxn02142_c0), EC 1.3.1.32
   H+ + NADPH + Maleylacetate => NADP + 3-Oxoadipate  (cytosol)
   Genes: PRDB01000001_1_1227 or PRDB01000001_1_718 or PRDB01000001_1_760 or PRDB01000001_1_866 or PRDB01000001_1_880 or PRDB01000002_1_49 or PRDB01000005_1_69 or PRDB01000006_1_224 or PRDB01000007_1_26 or PRDB01000007_1_68 or PRDB01000007_1_75 or PRDB01000008_1_181 or PRDB01000011_1_191

3. 1,2,4-trihydroxybenzene:NAD oxidoreductase (rxn03699_c0), EC 1.6.5.7
   2 H+ + NADH + Hydroxybenzoquinone => NAD + Hydroxyquinol  (cytosol)
   Genes: PRDB01000011_1_181

4. rxn11653 (rxn11653_c0), EC 1.14.13.-
   H+ + O2 + NADH + 2,4,5-Trichlorophenoxyacetic acid => H2O + Glyoxalate + NAD + 2,4,5-Trichlorophenol  (cytosol)
   Genes: PRDB01000007_1_123

5. maleylacetate reductase (rxn16086_c0), EC 1.3.1.32
   H+ + NADH + 5-Methylmaleylacetate => NAD + 2-Methyl-3-oxoadipate  (cytosol)
   Genes: PRDB01000001_1_1227 or PRDB01000001_1_718 or PRDB01000001_1_760 or PRDB01000001_1_866 or PRDB01000001_1_880 or PRDB01000002_1_49 or PRDB01000005_1_69 or PRDB01000006_1_224 or PRDB01000007_1_26 or PRDB01000007_1_68 or PRDB01000007_1_75 or PRDB01000008_1_181 or PRDB01000011_1_191